Results_151012_glucose_0.25_iMM904_NADcorrected_1127_FTHFLm_g_m_n_c (tlawrence3/Tasmanian-Devil): Sterol Biosynthesis
Organism: Saccharomyces cerevisiae S288C
7 reactions and 5 genes.
The model file names no subsystems; reactions are grouped by the subsystem or pathway that their identifiers have in BiGG, VMH, KEGG or MetaCyc, so a group may be only a fragment of its pathway.

- Coenzyme_A + R Mevalonate ⇌ Hydroxymethylglutaryl_CoA in the cytosol. Hydroxymethylglutaryl CoA reductase (EC 1.1.1.34), encoded by HMG2 or HMG1.
- R Mevalonate → R 5 Phosphomevalonate in the cytosol. Mevalonate kinase  atp (EC 2.7.1.36), encoded by ERG12.
- R 5 Phosphomevalonate → R 5 Diphosphomevalonate in the cytosol. Phosphomevalonate kinase (EC 2.7.4.2), encoded by ERG8.
- R 5 Diphosphomevalonate → CO2 + Isopentenyl_diphosphate in the cytosol. Diphosphomevalonate decarboxylase (EC 4.1.1.33), encoded by MVD1.
- R Mevalonate → R 5 Phosphomevalonate in the cytosol. Mevalonate kinase  ctp (EC 2.7.1.36), encoded by ERG12.
- R Mevalonate → R 5 Phosphomevalonate in the cytosol. Mevalonate kinase  gtp (EC 2.7.1.36), encoded by ERG12.
- R Mevalonate → R 5 Phosphomevalonate in the cytosol. Mevalonate kinase  utp (EC 2.7.1.36), encoded by ERG12.